"Glutamate metabolism" in an organism or community that the file does not name
Subsystem of iPfu, Genome-scale metabolic model of Pyrococcus furiosus Strain DSM 3638 (zhanglab/GEM-iPfu), a genome-scale metabolic model of an organism or community that the file does not name. It holds 5 reactions and 4 genes.

1. 5-phosphoribosylamine:diphosphate phospho-alpha-D-ribosyltransferase (glutamate-amidating) (R01072), EC 2.4.2.14
   H2O + L-Glutamine (Gln-L) + 5-Phospho-alpha-D-ribose 1-diphosphate (PRPP) → Diphosphate + L-Glutamic acid (Glu-L) + 5-Phospho-beta-D-ribosylamine (Pram)  (cytosol)
   Genes: PF0154

2. L-Glutamate:NADP+ oxidoreductase (deaminating) (R00248), EC 1.4.1.3, 1.4.1.4, 1.4.1.13
   H2O + NADP + L-Glutamic acid (Glu-L) ⇌ NADPH + Ammonia + 2-Oxoglutarate (Akg) + Proton (H+)  (cytosol)
   Genes: PF1602
   Evidence: PMID 1765079, 8406037
   Note: "GDH enzyme shows preference for NADPH based on pmid:1765079"

3. 4-aminobutanoate:omega-aminotransferase (GABA-AT) (R01648), EC 2.6.1.19
   2-Oxoglutarate (Akg) + 4-Aminobutanoate ⇌ L-Glutamic acid (Glu-L) + Succinic semialdehyde  (cytosol)
   Genes: PF1421

4. L-Glutamate:tRNA(Gln) ligase (AMP-forming) (R03651), EC 6.1.1.24
   ATP + L-Glutamic acid (Glu-L) + tRNA(Gln) ⇌ Diphosphate + AMP + L-glutaminyl-tRNA(gln)  (cytosol)
   Genes: PF1753

5. L-glutamate:tRNA(Glu) ligase (AMP-forming) (R05578), EC 6.1.1.17, 6.1.1.24
   ATP + L-Glutamic acid (Glu-L) + tRNA(Glu) ⇌ Diphosphate + AMP + L-Glutamyl-tRNA(Glu)  (cytosol)
   Genes: PF1753

Genes: PF1602, PF0154, PF1421, PF1753